Nucleotide Salvage Pathway in an organism or community that the file does not name
Subsystem of iUMNK88_1353 (pascalaldo/bigg_models_data), a genome-scale metabolic model of an organism or community that the file does not name. It holds 141 reactions and 78 genes.

1. 2',3'-cyclic-nucleotide phosphodiesterase (UMP) (periplasm) (23PDE2pp), EC 3.1.4.16
   H2O + 2',3'-Cyclic UMP => H+ + 3'-UMP  (periplasm)
   Genes: UMNK88_5160

2. 3'-nucleotidase (UMP) (periplasm) (3NTD2pp), EC 3.1.3.6
   H2O + 3'-UMP => Phosphate + Uridine  (periplasm)
   Genes: UMNK88_5160

3. 2',3'-cyclic-nucleotide phosphodiesterase (CMP) (periplasm) (23PDE4pp), EC 3.1.4.16
   H2O + 2',3'-Cyclic CMP => H+ + 3'-cmp  (periplasm)
   Genes: UMNK88_5160

4. 3'-nucleotidase (CMP) (periplasm) (3NTD4pp), EC 3.1.3.6
   H2O + 3'-cmp => Phosphate + Cytidine  (periplasm)
   Genes: UMNK88_5160

5. 2',3'-cyclic-nucleotide phosphodiesterase (AMP) (periplasm) (23PDE7pp), EC 3.1.4.16
   H2O + 2',3'-Cyclic AMP => 3'-AMP + H+  (periplasm)
   Genes: UMNK88_5160

6. 3'-nucleotidase (AMP) (periplasm) (3NTD7pp), EC 3.1.3.6
   3'-AMP + H2O => Adenosine + Phosphate  (periplasm)
   Genes: UMNK88_5160

7. 2',3'-cyclic-nucleotide phosphodiesterase (GMP) (periplasm) (23PDE9pp), EC 3.1.4.16
   H2O + 2',3'-Cyclic GMP => H+ + 3'-GMP  (periplasm)
   Genes: UMNK88_5160

8. 3'-nucleotidase (GMP) (periplasm) (3NTD9pp), EC 3.1.3.6
   3'-GMP + H2O => Phosphate + Guanosine  (periplasm)
   Genes: UMNK88_5160

9. adenylate kinase (ADK1), EC 2.7.4.3
   ATP + AMP <=> 2 ADP  (cytosol)
   Genes: UMNK88_527

10. adentylate kinase (GTP) (ADK3), EC 2.7.4.10, 2.7.4.4
   AMP + GTP <=> ADP + GDP  (cytosol)
   Genes: UMNK88_527

11. adenylate cyclase (ADNCYC), EC 4.6.1.1
   ATP => cAMP + Diphosphate  (cytosol)
   Genes: UMNK88_4617

12. 3',5'-cyclic-nucleotide phosphodiesterase (PDE1), EC 3.1.4.17, 3.1.4.53
   cAMP + H2O => AMP + H+  (cytosol)
   Genes: UMNK88_1894

13. ADPribose diphosphatase (ADPRDP), EC 3.6.1.13
   H2O + ADPribose => AMP + alpha-D-Ribose 5-phosphate + 2 H+  (cytosol)
   Genes: UMNK88_4163 or UMNK88_3787

14. AMP nucleosidase (AMPN), EC 3.2.2.4
   AMP + H2O => Adenine + alpha-D-Ribose 5-phosphate  (cytosol)
   Genes: UMNK88_2504

15. adenine deaminase (ADD), EC 3.5.4.2
   Adenine + H2O + H+ => Hypoxanthine + Ammonium  (cytosol)
   Genes: UMNK88_4474

16. hypoxanthine dehydrogenase (HXAND), EC 1.17.1.4
   Hypoxanthine + H2O + NAD+ => Xanthine + NADH + H+  (cytosol)
   Genes: UMNK88_3558 and UMNK88_3559 and UMNK88_3560

17. purine-nucleoside phosphorylase (Xanthosine) (PUNP7), EC 2.4.2.-, 2.4.2.1
   Xanthosine + Phosphate <=> Xanthine + alpha-D-Ribose 1-phosphate  (cytosol)
   Genes: UMNK88_3008

18. purine-nucleoside phosphorylase (Adenosine) (PUNP1), EC 2.4.2.1
   Adenosine + Phosphate <=> Adenine + alpha-D-Ribose 1-phosphate  (cytosol)
   Genes: UMNK88_5303

19. adenine phosphoribosyltransferase (ADPT), EC 2.4.2.7, 2.4.2.8
   Adenine + 5-Phospho-alpha-D-ribose 1-diphosphate => AMP + Diphosphate  (cytosol)
   Genes: UMNK88_522

20. purine-nucleoside phosphorylase (Deoxyadenosine) (PUNP2), EC 2.4.2.1
   Deoxyadenosine + Phosphate <=> Adenine + 2-Deoxy-D-ribose 1-phosphate  (cytosol)
   Genes: UMNK88_5303

21. deoxyuridine phosphorylase (DURIPP), EC 2.4.2.1, 2.4.2.2, 2.4.2.3
   Deoxyuridine + Phosphate <=> Uracil + 2-Deoxy-D-ribose 1-phosphate  (cytosol)
   Genes: UMNK88_5301 or UMNK88_5303

22. purine-nucleoside phosphorylase (Deoxyguanosine) (PUNP4), EC 2.4.2.1, 2.4.2.4
   Deoxyguanosine + Phosphate <=> Guanine + 2-Deoxy-D-ribose 1-phosphate  (cytosol)
   Genes: UMNK88_3008 or UMNK88_5303

23. purine-nucleoside phosphorylase (Deoxyinosine) (PUNP6), EC 2.4.2.1, 2.4.2.4
   Deoxyinosine + Phosphate <=> Hypoxanthine + 2-Deoxy-D-ribose 1-phosphate  (cytosol)
   Genes: UMNK88_3008 or UMNK88_5303

24. thymidine phosphorylase (TMDPP), EC 2.4.2.2, 2.4.2.4
   Thymidine + Phosphate <=> Thymine + 2-Deoxy-D-ribose 1-phosphate  (cytosol)
   Genes: UMNK88_5301

25. hypoxanthine phosphoribosyltransferase (Hypoxanthine) (HXPRT), EC 2.4.2.8
   Hypoxanthine + 5-Phospho-alpha-D-ribose 1-diphosphate => IMP + Diphosphate  (cytosol)
   Genes: UMNK88_272 or UMNK88_124

26. 5'-nucleotidase (IMP) (NTD11), EC 3.1.3.5, 3.1.3.99
   IMP + H2O => Inosine + Phosphate  (cytosol)
   Genes: UMNK88_3419

27. Inosine hydrolase (INSH), EC 3.2.2.1, 3.2.2.2, 3.2.2.8
   Inosine + H2O => Hypoxanthine + D-Ribose  (cytosol)
   Genes: UMNK88_28

28. purine-nucleoside phosphorylase (Inosine) (PUNP5), EC 2.4.2.1, 2.4.2.15
   Inosine + Phosphate <=> Hypoxanthine + alpha-D-Ribose 1-phosphate  (cytosol)
   Genes: UMNK88_3008 or UMNK88_5303

29. purine-nucleoside phosphorylase (Guanosine) (PUNP3), EC 2.4.2.1, 2.4.2.15
   Guanosine + Phosphate <=> Guanine + alpha-D-Ribose 1-phosphate  (cytosol)
   Genes: UMNK88_3008 or UMNK88_5303

30. guanine deaminase (GUAD), EC 3.5.4.3
   Guanine + H2O + H+ => Xanthine + Ammonium  (cytosol)
   Genes: UMNK88_3575

31. xanthine dehydrogenase (XAND), EC 1.17.1.4
   Xanthine + H2O + NAD+ => NADH + Urate + H+  (cytosol)
   Genes: UMNK88_3558 and UMNK88_3559 and UMNK88_3560

32. xanthine phosphoribosyltransferase (XPPT), EC 2.4.2.22, 2.4.2.8
   Xanthine + 5-Phospho-alpha-D-ribose 1-diphosphate => Diphosphate + Xanthosine 5'-phosphate  (cytosol)
   Genes: UMNK88_272

33. 5'-nucleotidase (XMP) (NTD10), EC 3.1.3.5
   Xanthosine 5'-phosphate + H2O => Xanthosine + Phosphate  (cytosol)
   Genes: UMNK88_3419

34. Xanthosine hydrolase (XTSNH), EC 3.2.2.1
   H2O + Xanthosine => D-Ribose + Xanthine  (cytosol)
   Genes: UMNK88_28

35. guanine phosphoribosyltransferase (GUAPRT), EC 2.4.2.22, 2.4.2.7, 2.4.2.8
   Guanine + 5-Phospho-alpha-D-ribose 1-diphosphate => Diphosphate + GMP  (cytosol)
   Genes: UMNK88_272 or UMNK88_124

36. guanylate kinase (GMP:ATP) (GK1), EC 2.7.4.8
   ATP + GMP <=> GDP + ADP  (cytosol)
   Genes: UMNK88_4453

37. 5'-nucleotidase (GMP) (NTD9), EC 3.1.3.5
   GMP + H2O => Guanosine + Phosphate  (cytosol)
   Genes: UMNK88_3419

38. guanosine kinase (GSNK), EC 2.7.1.73
   ATP + Guanosine => GMP + ADP + H+  (cytosol)
   Genes: UMNK88_530

39. pyrimidine-nucleoside phosphorylase (uracil) (PYNP2r), EC 2.4.2.2, 2.4.2.3
   Uridine + Phosphate <=> Uracil + alpha-D-Ribose 1-phosphate  (cytosol)
   Genes: UMNK88_4655

40. dihydrouracil dehydrogenase (NAD) (DURADx), EC 1.3.1.1
   5,6-dihydrouracil + NAD+ <=> NADH + Uracil + H+  (cytosol)
   Genes: UMNK88_2691 and UMNK88_2690

41. pyrimidine oxygenase (PYROX)
   O2 + NADH + H+ + Uracil => Ureidoacrylate peracid + NAD+  (cytosol)
   Genes: UMNK88_1167 and UMNK88_1162

42. peroxyureidoacrylate hydrolase (URACPAH), EC 3.5.1.110
   H2O + Ureidoacrylate peracid => H+ + Carbamate + Peroxyaminoacrylate  (cytosol)
   Genes: UMNK88_1166

43. carbamate deaminase (CBMD), EC 3.5.1.110, 4.2.1.104
   Carbamate + 2 H+ => Ammonium + CO2  (cytosol)
   Genes: none (spontaneous)

44. peroxyaminoacrylate reductase (POAACR)
   NADH + Peroxyaminoacrylate => 3-Aminoacrylate + H2O + NAD+  (cytosol)
   Genes: UMNK88_1165

45. 3-aminoacrylate hydrolase (3AMACHYD), EC 3.5.1.-
   3-Aminoacrylate + H2O + H+ => Malonate semialdehyde + Ammonium  (cytosol)
   Genes: UMNK88_1164

46. malonic semialdehyde reductase (MSAR), EC 1.1.1.-, 1.1.1.298
   Malonate semialdehyde + NADPH + H+ => NADP+ + 3-Hydroxypropanoate  (cytosol)
   Genes: UMNK88_1163 or UMNK88_1966

47. uracil phosphoribosyltransferase (UPPRT), EC 2.4.2.9
   5-Phospho-alpha-D-ribose 1-diphosphate + Uracil => Diphosphate + UMP  (cytosol)
   Genes: UMNK88_3094

48. 5'-nucleotidase (UMP) (NTD2), EC 3.1.3.5
   UMP + H2O => Uridine + Phosphate  (cytosol)
   Genes: UMNK88_3419 or UMNK88_5291

49. uridine kinase (GTP:Uridine) (URIK2), EC 2.7.1.48
   Uridine + GTP => UMP + H+ + GDP  (cytosol)
   Genes: UMNK88_2611

50. UMP kinase (UMPK), EC 2.7.4.14, 2.7.4.22, 2.7.4.4
   UMP + ATP <=> UDP + ADP  (cytosol)
   Genes: UMNK88_1062 or UMNK88_175

51. insosine kinase (INSK), EC 2.7.1.73
   Inosine + ATP => IMP + ADP + H+  (cytosol)
   Genes: UMNK88_530

52. Ap4A synthetase (AP4AS), EC 2.7.7
   2 ATP + H+ => Diphosphate + P1,P4-Bis(5'-adenosyl) tetraphosphate  (cytosol)
   Genes: UMNK88_3582

53. Ap4A hydrolase (AP4AH), EC 3.6.1.41
   P1,P4-Bis(5'-adenosyl) tetraphosphate + H2O => 2 ADP + 2 H+  (cytosol)
   Genes: UMNK88_49

54. Ap5A hydrolase (AP5AH), EC 3.6.1.61
   P1,P5-Bis(5'-adenosyl) pentaphosphate + H2O => ATP + ADP + 2 H+  (cytosol)
   Genes: UMNK88_49

55. ATP amine hydrolysis (spontaneous) (ATPHs), EC 3.5.4.17, 3.5.4.18
   ATP + H2O + H+ => ITP + Ammonium  (cytosol)
   Genes: none (spontaneous)

56. adentylate kinase (ITP) (ADK4)
   ITP + AMP <=> ADP + IDP  (cytosol)
   Genes: UMNK88_527

57. nucleoside-triphosphatase (ITP) (NTP10), EC 3.6.1, 3.6.1.5
   ITP + H2O => H+ + IDP + Phosphate  (cytosol)
   Genes: UMNK88_5099 or UMNK88_5313

58. Nucleoside triphosphate pyrophosphorylase (itp) (NTPP9), EC 3.6.1.-, 3.6.1.8, 3.6.1.9
   ITP + H2O => IMP + Diphosphate + H+  (cytosol)
   Genes: UMNK88_3651

59. CMP nucleosidase (CMPN), EC 3.2.2.10
   CMP + H2O => Cytosine + alpha-D-Ribose 5-phosphate  (cytosol)

60. Cytosine deaminase (CSND), EC 3.5.4.1
   Cytosine + H2O + H+ => Ammonium + Uracil  (cytosol)
   Genes: UMNK88_386

61. cytidylate kinase (CMP) (CYTK1), EC 2.7.4.14, 2.7.4.25
   CMP + ATP <=> ADP + CDP  (cytosol)
   Genes: UMNK88_1062

62. nucleoside-diphosphate kinase (ATP:CDP) (NDPK3), EC 2.7.4.6
   ATP + CDP <=> CTP + ADP  (cytosol)
   Genes: UMNK88_3168 or UMNK88_527

63. nucleoside-triphosphatase (CTP) (NTP5), EC 3.6.1.15, 3.6.1.5
   CTP + H2O => Phosphate + H+ + CDP  (cytosol)
   Genes: UMNK88_5099

64. ribonucleoside-diphosphate reductase (CDP) (RNDR3), EC 1.17.4.1
   Reduced thioredoxin + CDP => dCDP + Oxidized thioredoxin + H2O  (cytosol)
   Genes: ((UMNK88_2783 and UMNK88_2784) and UMNK88_4590) or ((UMNK88_2783 and UMNK88_2784) and UMNK88_3235)

65. cytidylate kinase (dCMP) (CYTK2), EC 2.7.4.13, 2.7.4.14, 2.7.4.25
   ATP + dCMP <=> ADP + dCDP  (cytosol)
   Genes: UMNK88_1062

66. nucleoside-diphosphate kinase (ATP:dCDP) (NDPK7), EC 2.7.4.6
   ATP + dCDP <=> dCTP + ADP  (cytosol)
   Genes: UMNK88_527 or UMNK88_3168

67. dCTP deaminase (DCTPD), EC 3.5.4.13
   H2O + dCTP + H+ => dUTP + Ammonium  (cytosol)
   Genes: UMNK88_2610

68. dUTP diphosphatase (DUTPDP), EC 3.6.1.-, 3.6.1.23, 3.6.1.9
   H2O + dUTP => Diphosphate + H+ + dUMP  (cytosol)
   Genes: UMNK88_4424 or UMNK88_2803

69. 5'-nucleotidase (dUMP) (NTD1), EC 3.1.3.5, 3.1.3.89
   dUMP + H2O => Deoxyuridine + Phosphate  (cytosol)
   Genes: UMNK88_2841 or UMNK88_3419 or UMNK88_5291

70. deoxyuridine kinase (ATP:Deoxyuridine) (DURIK1), EC 2.7.1.145, 2.7.1.21
   Deoxyuridine + ATP => dUMP + ADP + H+  (cytosol)
   Genes: UMNK88_1556

71. thymidylate synthase (TMDS), EC 2.1.1.45
   dUMP + 5,10-Methylenetetrahydrofolate => dTMP + 7,8-Dihydrofolate  (cytosol)
   Genes: UMNK88_3511

72. dTMP kinase (DTMPK), EC 2.7.4.12, 2.7.4.13, 2.7.4.9
   dTMP + ATP <=> dTDP + ADP  (cytosol)
   Genes: UMNK88_1368

73. nucleoside-diphosphate kinase (ATP:dTDP) (NDPK4), EC 2.7.4.6
   dTDP + ATP <=> dTTP + ADP  (cytosol)
   Genes: UMNK88_527 or UMNK88_3168

74. Nucleoside triphosphate pyrophosphorylase (dttp) (NTPP7), EC 3.6.1.19, 3.6.1.9
   dTTP + H2O => Diphosphate + dTMP + H+  (cytosol)
   Genes: UMNK88_3464 or UMNK88_2803

75. 5'-nucleotidase (dTMP) (NTD5), EC 3.1.3.35, 3.1.3.5, 3.1.3.89
   dTMP + H2O => Thymidine + Phosphate  (cytosol)
   Genes: UMNK88_2841 or UMNK88_3419 or UMNK88_5291

76. thymidine kinase (ATP:thymidine) (TMDK1), EC 2.7.1.145, 2.7.1.21
   Thymidine + ATP => dTMP + ADP + H+  (cytosol)
   Genes: UMNK88_1556

77. uridylate kinase dUMP (URIDK2r), EC 2.7.4.13, 2.7.4.4, 2.7.4.9
   ATP + dUMP <=> dUDP + ADP  (cytosol)
   Genes: UMNK88_175

78. nucleoside-diphosphate kinase (ATP:dUDP) (NDPK6), EC 2.7.4.6
   ATP + dUDP <=> ADP + dUTP  (cytosol)
   Genes: UMNK88_3168 or UMNK88_527

79. Nucleoside triphosphate pyrophosphorylase (dctp) (NTPP3), EC 3.6.1.12, 3.6.1.65, 3.6.1.9
   dCTP + H2O => dCMP + Diphosphate + H+  (cytosol)
   Genes: UMNK88_3464 or UMNK88_2803 or UMNK88_2225

80. 5'-nucleotidase (dCMP) (NTD3), EC 3.1.3.5, 3.1.3.89
   dCMP + H2O => Deoxycytidine + Phosphate  (cytosol)
   Genes: UMNK88_3419 or UMNK88_2841

81. deoxycytidine deaminase (DCYTD), EC 3.5.4.5
   Deoxycytidine + H2O + H+ => Deoxyuridine + Ammonium  (cytosol)
   Genes: UMNK88_2687

82. ribonucleoside-diphosphate reductase (CDP) (glutaredoxin) (RNDR3b)
   glutaredoxin (reduced) + CDP => glutaredoxin (oxidized) + dCDP + H2O  (cytosol)
   Genes: (UMNK88_942 and (UMNK88_3344 and UMNK88_3345)) or (UMNK88_4397 and (UMNK88_3344 and UMNK88_3345)) or (UMNK88_2114 and (UMNK88_3344 and UMNK88_3345)) or (UMNK88_1331 and (UMNK88_3344 and UMNK88_3345))

83. Nucleoside triphosphate pyrophosphorylase (ctp) (NTPP4), EC 3.6.1.65, 3.6.1.8, 3.6.1.9
   CTP + H2O => CMP + Diphosphate + H+  (cytosol)
   Genes: UMNK88_2225 or UMNK88_3464

84. ribonucleoside-triphosphate reductase (CTP) (flavodoxin) (RNTR3c2)
   CTP + 2 Flavodoxin reduced + 2 H+ => dCTP + H2O + 2 flavodoxin semi oxidized  (cytosol)
   Genes: (UMNK88_721 and UMNK88_4761 and UMNK88_5184 and UMNK88_5183) or (UMNK88_3588 and UMNK88_4761 and UMNK88_5184 and UMNK88_5183) or (UMNK88_721 and UMNK88_5184) or (UMNK88_3588 and UMNK88_5184)

85. Gp4G hydrolase (GP4GH)
   H2O + P1,P4-Bis(5'-guanosyl) tetraphosphate => 2 H+ + 2 GDP  (cytosol)
   Genes: UMNK88_49

86. GTP amine hydrolysis (spontaneous) (GTPHs)
   GTP + H2O + H+ => Ammonium + XTP  (cytosol)
   Genes: none (spontaneous)

87. nucleoside-triphosphatase (XTP) (NTP12), EC 3.6.1
   XTP + H2O => H+ + XDP + Phosphate  (cytosol)
   Genes: UMNK88_5313

88. Nucleoside triphosphate pyrophosphorylase (xtp) (NTPP11), EC 3.6.1.-, 3.6.1.66
   XTP + H2O => Diphosphate + Xanthosine 5'-phosphate + H+  (cytosol)
   Genes: UMNK88_3651

89. guanylate cyclase (GUACYC), EC 4.6.1.1, 4.6.1.2
   GTP => 3',5'-Cyclic GMP + Diphosphate  (cytosol)

90. 3',5'-cyclic-nucleotide phosphodiesterase (PDE4), EC 3.1.4.17, 3.1.4.35
   3',5'-Cyclic GMP + H2O => GMP + H+  (cytosol)
   Genes: UMNK88_1894

91. nucleoside-diphosphate kinase (ATP:GDP) (NDPK1), EC 2.7.4.6
   ATP + GDP <=> ADP + GTP  (cytosol)
   Genes: UMNK88_527 or UMNK88_3168

92. nucleoside-diphosphate kinase (ATP:UDP) (NDPK2), EC 2.7.4.6
   UDP + ATP <=> UTP + ADP  (cytosol)
   Genes: UMNK88_527 or UMNK88_3168

93. Nucleoside triphosphate pyrophosphorylase (utp) (NTPP8), EC 3.6.1.8, 3.6.1.9
   UTP + H2O => Diphosphate + UMP + H+  (cytosol)
   Genes: UMNK88_3464

94. ribonucleoside-triphosphate reductase (UTP) (flavodoxin) (RNTR4c2)
   2 Flavodoxin reduced + UTP + 2 H+ => dUTP + 2 flavodoxin semi oxidized + H2O  (cytosol)
   Genes: (UMNK88_721 and UMNK88_4761 and UMNK88_5184 and UMNK88_5183) or (UMNK88_3588 and UMNK88_4761 and UMNK88_5184 and UMNK88_5183) or (UMNK88_721 and UMNK88_5184) or (UMNK88_3588 and UMNK88_5184)

95. nicotinate-nucleotide adenylyltransferase (NNATr), EC 2.7.7.1, 2.7.7.18
   Nicotinate D-ribonucleotide + ATP + H+ <=> Deamino-NAD+ + Diphosphate  (cytosol)
   Genes: UMNK88_675

96. 5'-nucleotidase (XMP) (NTD10pp), EC 3.1.3.5
   H2O + Xanthosine 5'-phosphate => Xanthosine + Phosphate  (periplasm)
   Genes: UMNK88_533 or UMNK88_4913

97. 5'-nucleotidase (IMP) (NTD11pp), EC 3.1.3.5, 3.1.3.99
   H2O + IMP => Phosphate + Inosine  (periplasm)
   Genes: UMNK88_533 or UMNK88_4913

98. 5'-nucleotidase (dIMP) (periplasm) (NTD12pp)
   H2O + dIMP => Phosphate + Deoxyinosine  (periplasm)
   Genes: UMNK88_533 or UMNK88_4913

99. 5'-nucleotidase (dUMP) (NTD1pp), EC 3.1.3.5, 3.1.3.89
   H2O + dUMP => Deoxyuridine + Phosphate  (periplasm)
   Genes: UMNK88_533 or UMNK88_4913

100. 5'-nucleotidase (UMP) (NTD2pp), EC 3.1.3.5
   UMP + H2O => Uridine + Phosphate  (periplasm)
   Genes: UMNK88_533 or UMNK88_4913

101. 5'-nucleotidase (dCMP) (NTD3pp), EC 3.1.3.5, 3.1.3.89
   dCMP + H2O => Deoxycytidine + Phosphate  (periplasm)
   Genes: UMNK88_533 or UMNK88_4913

102. 5'-nucleotidase (CMP) (NTD4), EC 3.1.3.5, 3.1.3.91
   CMP + H2O => Cytidine + Phosphate  (cytosol)
   Genes: UMNK88_3419

103. cytidine deaminase (CYTD), EC 3.5.4.5
   Cytidine + H2O + H+ => Uridine + Ammonium  (cytosol)
   Genes: UMNK88_2687

104. cytidine kinase (GTP) (CYTDK2), EC 2.7.1.213, 2.7.1.48
   GTP + Cytidine => CMP + H+ + GDP  (cytosol)
   Genes: UMNK88_2611

105. 5'-nucleotidase (CMP) (NTD4pp), EC 3.1.3.5, 3.1.3.91
   H2O + CMP => Phosphate + Cytidine  (periplasm)
   Genes: UMNK88_533 or UMNK88_4913

106. 5'-nucleotidase (dTMP) (NTD5pp), EC 3.1.3.35, 3.1.3.5, 3.1.3.89
   H2O + dTMP => Phosphate + Thymidine  (periplasm)
   Genes: UMNK88_533 or UMNK88_4913

107. 5'-nucleotidase (dAMP) (NTD6pp), EC 3.1.3.5, 3.1.3.89
   dAMP + H2O => Deoxyadenosine + Phosphate  (periplasm)
   Genes: UMNK88_533 or UMNK88_4913

108. 5'-nucleotidase (AMP) (NTD7), EC 3.1.3.5
   AMP + H2O => Adenosine + Phosphate  (cytosol)
   Genes: UMNK88_3419

109. Adenosine deaminase (ADA), EC 3.5.4.4
   Adenosine + H2O + H+ => Inosine + Ammonium  (cytosol)
   Genes: UMNK88_2082

110. adenosine kinase (ADNK1), EC 2.7.1.20, 2.7.1.74
   Adenosine + ATP => AMP + ADP + H+  (cytosol)
   Genes: UMNK88_527

111. 5'-nucleotidase (AMP) (NTD7pp), EC 3.1.3.5
   H2O + AMP => Adenosine + Phosphate  (periplasm)
   Genes: UMNK88_533 or UMNK88_4913

112. 5'-nucleotidase (dGMP) (NTD8pp), EC 3.1.3.5, 3.1.3.89
   dGMP + H2O => Phosphate + Deoxyguanosine  (periplasm)
   Genes: UMNK88_533 or UMNK88_4913

113. 5'-nucleotidase (GMP) (NTD9pp), EC 3.1.3.5
   GMP + H2O => Phosphate + Guanosine  (periplasm)
   Genes: UMNK88_533 or UMNK88_4913

114. nucleoside-triphosphatase (ATP) (NTP1), EC 3.6.1.15, 3.6.1.3, 3.6.1.5
   ATP + H2O => ADP + H+ + Phosphate  (cytosol)
   Genes: UMNK88_687 or UMNK88_5099

115. nucleoside-triphosphatase (GTP) (NTP3), EC 3.6.1.15, 3.6.1.5, 3.6.5.1
   GTP + H2O => H+ + GDP + Phosphate  (cytosol)
   Genes: UMNK88_5099

116. nucleoside-triphosphatase (GTP) (periplasm) (NTP3pp), EC 3.6.1.15, 3.6.1.5, 3.6.5.1
   GTP + H2O => H+ + Phosphate + GDP  (periplasm)
   Genes: UMNK88_1135

117. Nucleoside triphosphate pyrophosphorylase (gtp) (NTPP2), EC 3.6.1.-, 3.6.1.8, 3.6.1.9
   GTP + H2O => Diphosphate + GMP + H+  (cytosol)
   Genes: UMNK88_99 or UMNK88_3464

118. Nucleoside triphosphate pyrophosphorylase (atp) (NTPP6), EC 3.6.1.8, 3.6.1.9
   ATP + H2O => AMP + Diphosphate + H+  (cytosol)
   Genes: UMNK88_3464

119. Nucleoside triphosphate tripolyhydrolase (NTPTP2)
   H2O + GTP => Guanosine + Inorganic triphosphate  (cytosol)
   Genes: UMNK88_164

120. ribonucleoside-diphosphate reductase (ADP) (RNDR1), EC 1.17.4.1
   Reduced thioredoxin + ADP => dADP + Oxidized thioredoxin + H2O  (cytosol)
   Genes: ((UMNK88_2783 and UMNK88_2784) and UMNK88_3235) or ((UMNK88_2783 and UMNK88_2784) and UMNK88_4590)

121. deoxyadenylate kinase (DADK), EC 2.7.4.11, 2.7.4.13, 2.7.4.3
   ATP + dAMP <=> ADP + dADP  (cytosol)
   Genes: UMNK88_527

122. nucleoside-diphosphate kinase (ATP:dADP) (NDPK8), EC 2.7.4.6
   ATP + dADP <=> ADP + dATP  (cytosol)
   Genes: UMNK88_527 or UMNK88_3168

123. dATP amine hydrolysis (spontaneous) (DATPHs)
   dATP + H2O + H+ => Ammonium + dITP  (cytosol)
   Genes: none (spontaneous)

124. nucleoside-triphosphatase (dITP) (NTP11)
   H2O + dITP => dIDP + H+ + Phosphate  (cytosol)
   Genes: UMNK88_5313

125. Nucleoside triphosphate pyrophosphorylase (ditp) (NTPP10), EC 3.6.1.-, 3.6.1.66
   dITP + H2O => Diphosphate + dIMP + H+  (cytosol)
   Genes: UMNK88_3651

126. 5'-nucleotidase (dIMP) (NTD12)
   H2O + dIMP => Deoxyinosine + Phosphate  (cytosol)
   Genes: UMNK88_2841 or UMNK88_3419

127. Nucleoside triphosphate pyrophosphorylase (datp) (NTPP5), EC 3.6.1.19, 3.6.1.9
   dATP + H2O => Diphosphate + dAMP + H+  (cytosol)
   Genes: UMNK88_3464 or UMNK88_2337

128. 5'-nucleotidase (dAMP) (NTD6), EC 3.1.3.5, 3.1.3.89
   H2O + dAMP => Deoxyadenosine + Phosphate  (cytosol)
   Genes: UMNK88_2841 or UMNK88_3419

129. Deoxyadenosine deaminase (DADA), EC 3.5.4.4
   Deoxyadenosine + H2O + H+ => Ammonium + Deoxyinosine  (cytosol)
   Genes: UMNK88_2082

130. ribonucleoside-diphosphate reductase (ADP) (glutaredoxin) (RNDR1b)
   glutaredoxin (reduced) + ADP => glutaredoxin (oxidized) + dADP + H2O  (cytosol)
   Genes: (UMNK88_1331 and (UMNK88_3344 and UMNK88_3345)) or (UMNK88_4397 and (UMNK88_3344 and UMNK88_3345)) or (UMNK88_2114 and (UMNK88_3344 and UMNK88_3345)) or (UMNK88_942 and (UMNK88_3344 and UMNK88_3345))

131. ribonucleoside-diphosphate reductase (GDP) (RNDR2), EC 1.17.4.1
   Reduced thioredoxin + GDP => Oxidized thioredoxin + dGDP + H2O  (cytosol)
   Genes: ((UMNK88_2783 and UMNK88_2784) and UMNK88_4590) or ((UMNK88_2783 and UMNK88_2784) and UMNK88_3235)

132. deoxyguanylate kinase (dGMP:ATP) (DGK1), EC 2.7.4.12, 2.7.4.13, 2.7.4.8
   dGMP + ATP <=> dGDP + ADP  (cytosol)
   Genes: UMNK88_4453

133. nucleoside-diphosphate kinase (ATP:dGDP) (NDPK5), EC 2.7.4.6
   ATP + dGDP <=> dGTP + ADP  (cytosol)
   Genes: UMNK88_527 or UMNK88_3168

134. Nucleoside triphosphate pyrophosphorylase (dgtp) (NTPP1), EC 3.6.1.-, 3.6.1.19, 3.6.1.9
   dGTP + H2O => dGMP + Diphosphate + H+  (cytosol)
   Genes: UMNK88_99 or UMNK88_3464

135. 5'-nucleotidase (dGMP) (NTD8), EC 3.1.3.5, 3.1.3.89
   dGMP + H2O => Deoxyguanosine + Phosphate  (cytosol)
   Genes: UMNK88_2841 or UMNK88_3419

136. Nucleoside triphosphate tripolyhydrolase (NTPTP1), EC 3.1.5.1
   dGTP + H2O => Inorganic triphosphate + Deoxyguanosine  (cytosol)
   Genes: UMNK88_164

137. ribonucleoside-diphosphate reductase (GDP) (glutaredoxin) (RNDR2b)
   glutaredoxin (reduced) + GDP => glutaredoxin (oxidized) + dGDP + H2O  (cytosol)
   Genes: (UMNK88_942 and (UMNK88_3344 and UMNK88_3345)) or (UMNK88_4397 and (UMNK88_3344 and UMNK88_3345)) or (UMNK88_1331 and (UMNK88_3344 and UMNK88_3345)) or (UMNK88_2114 and (UMNK88_3344 and UMNK88_3345))

138. ribonucleoside-diphosphate reductase (UDP) (RNDR4), EC 1.17.4.1
   UDP + Reduced thioredoxin => dUDP + Oxidized thioredoxin + H2O  (cytosol)
   Genes: ((UMNK88_2783 and UMNK88_2784) and UMNK88_4590) or ((UMNK88_2783 and UMNK88_2784) and UMNK88_3235)

139. ribonucleoside-diphosphate reductase (UDP) (glutaredoxin) (RNDR4b)
   glutaredoxin (reduced) + UDP => glutaredoxin (oxidized) + dUDP + H2O  (cytosol)
   Genes: (UMNK88_942 and (UMNK88_3344 and UMNK88_3345)) or (UMNK88_1331 and (UMNK88_3344 and UMNK88_3345)) or (UMNK88_4397 and (UMNK88_3344 and UMNK88_3345)) or (UMNK88_2114 and (UMNK88_3344 and UMNK88_3345))

140. ribonucleoside-triphosphate reductase (ATP) (flavodoxin) (RNTR1c2)
   ATP + 2 Flavodoxin reduced + 2 H+ => dATP + 2 flavodoxin semi oxidized + H2O  (cytosol)
   Genes: (UMNK88_721 and UMNK88_4761 and UMNK88_5184 and UMNK88_5183) or (UMNK88_3588 and UMNK88_4761 and UMNK88_5184 and UMNK88_5183) or (UMNK88_721 and UMNK88_5184) or (UMNK88_3588 and UMNK88_5184)

141. ribonucleoside-triphosphate reductase (GTP) (flavodoxin) (RNTR2c2)
   GTP + 2 Flavodoxin reduced + 2 H+ => dGTP + H2O + 2 flavodoxin semi oxidized  (cytosol)
   Genes: (UMNK88_721 and UMNK88_4761 and UMNK88_5184 and UMNK88_5183) or (UMNK88_3588 and UMNK88_4761 and UMNK88_5184 and UMNK88_5183) or (UMNK88_721 and UMNK88_5184) or (UMNK88_3588 and UMNK88_5184)

Genes: UMNK88_5160, UMNK88_1164, UMNK88_2082, UMNK88_4474, UMNK88_527, UMNK88_4617, UMNK88_4163, UMNK88_3787, UMNK88_522, UMNK88_2504, UMNK88_49, UMNK88_3582, UMNK88_386, UMNK88_2687, UMNK88_2611, UMNK88_1062, UMNK88_2610, UMNK88_4453, UMNK88_1368, UMNK88_2691, UMNK88_2690, UMNK88_1556, UMNK88_5301, UMNK88_5303, UMNK88_4424, UMNK88_2803, UMNK88_530, UMNK88_3575, UMNK88_272, UMNK88_124, UMNK88_3558, UMNK88_3559, UMNK88_3560, UMNK88_28, UMNK88_1163, UMNK88_1966, UMNK88_3168, UMNK88_675, UMNK88_2841, UMNK88_3419, UMNK88_5291, UMNK88_533, UMNK88_4913, UMNK88_687, UMNK88_5099, UMNK88_5313, UMNK88_1135, UMNK88_99, UMNK88_3464, UMNK88_3651, UMNK88_2225, UMNK88_2337, UMNK88_164, UMNK88_1894, UMNK88_1165, UMNK88_3008, UMNK88_4655, UMNK88_1167, UMNK88_1162, UMNK88_2783, UMNK88_2784, UMNK88_3235, UMNK88_4590, UMNK88_1331, UMNK88_3344, UMNK88_3345, UMNK88_4397, UMNK88_2114, UMNK88_942, UMNK88_721, UMNK88_4761, UMNK88_5184, UMNK88_5183, UMNK88_3588, UMNK88_3511, UMNK88_175, UMNK88_3094, UMNK88_1166